modelKMX_Insulin (edkerk/pcSecYeastSpecies): Reactions with no subsystem (part 61 of 115)
Organism: an organism or community that the file does not name
17127 reactions and 738 genes.

12137. KLMA_10788 signal peptide recognition (KLMA_10788_co_translation_TC_sec_SRC_complex)
   KLMA 10788 translocate 1 -> KLMA 10788 translocate 2  (cytoplasm)

12138. Biding of KLMA_10788-SRPC-SRC to the translocator SEC61C SRCPC and SRC dissociation (KLMA_10788_co_translation_TC_sec_SEC61C_complex)
   2 H2O + 2 GTP + KLMA 10788 translocate 2 -> H+ + 2 phosphate + 2 GDP + KLMA 10788 translocate 3  (cytoplasm)

12139. Biding of KLMA_10788-SRPC-SRC to the translocator SEC61C alternative SRCPC and SRC dissociation (KLMA_10788_co_translation_TC_sec_SSH1C_complex)
   2 H2O + 2 GTP + KLMA 10788 translocate 2 -> H+ + 2 phosphate + 2 GDP + KLMA 10788 translocate 3  (cytoplasm)

12140. KLMA_10789_Post_translation_PSTA_sec_RAC_complex
   KLMA 10789 peptide -> KLMA 10789 translocate 1  (cytoplasm)

12141. KLMA_10789_Post_translation_PSTA_sec_Ssa1_Ydj1_Snl1_complex
   ATP + H2O + KLMA 10789 translocate 1 -> H+ + ADP + phosphate + KLMA 10789 translocate 2  (cytoplasm)

12142. KLMA_10789_Post_translation_PSTA_sec_SEC61SEC63C_complex
   KLMA 10789 translocate 2 -> KLMA 10789 translocate 3  (cytoplasm)

12143. KLMA_10811 signal peptide recognition (KLMA_10811_co_translation_TC_sec_SRPC_complex)
   KLMA 10811 peptide -> KLMA 10811 translocate 1  (cytoplasm)

12144. KLMA_10811 signal peptide recognition (KLMA_10811_co_translation_TC_sec_SRC_complex)
   KLMA 10811 translocate 1 -> KLMA 10811 translocate 2  (cytoplasm)

12145. Biding of KLMA_10811-SRPC-SRC to the translocator SEC61C SRCPC and SRC dissociation (KLMA_10811_co_translation_TC_sec_SEC61C_complex)
   2 H2O + 2 GTP + KLMA 10811 translocate 2 -> H+ + 2 phosphate + 2 GDP + KLMA 10811 translocate 3  (cytoplasm)

12146. Biding of KLMA_10811-SRPC-SRC to the translocator SEC61C alternative SRCPC and SRC dissociation (KLMA_10811_co_translation_TC_sec_SSH1C_complex)
   2 H2O + 2 GTP + KLMA 10811 translocate 2 -> H+ + 2 phosphate + 2 GDP + KLMA 10811 translocate 3  (cytoplasm)

12147. KLMA_10818 folding into c (KLMA_10818_folding_c)
   KLMA 10818 peptide -> KLMA 10818 folding  (cytoplasm)

12148. KLMA_10818 Misfolding (KLMA_10818_misfold_c)
   KLMA 10818 folding -> KLMA 10818 misfolding  (cytoplasm)

12149. KLMA_10818 Misfolding (KLMA_10818_degradation_misfolding_c)
   KLMA 10818 misfolding -> KLMA 10818 subunit  (cytoplasm)

12150. r_KLMA_10818_subunit_degradation
   273 ATP + 273 H2O + KLMA 10818 subunit -> 273 H+ + 273 ADP + 273 phosphate + 8 L-glycine + 13 L-serine + 16 L-glutamate + 14 L-glutamine + 8 L-aspartate + 9 L-alanine + 15 L-asparagine + 6 L-arginine + 9 L-threonine + 4 L-cysteine + L-tryptophan + 6 L-methionine + 20 L-leucine + 13 L-valine + 15 L-isoleucine + 14 L-lysine + 14 L-proline + 5 L-histidine + 15 L-phenylalanine + 6 L-tyrosine  (cytoplasm)

12151. KLMA_10819 folding into c (KLMA_10819_folding_c)
   KLMA 10819 peptide -> KLMA 10819 folding  (cytoplasm)

12152. KLMA_10819 Misfolding (KLMA_10819_misfold_c)
   KLMA 10819 folding -> KLMA 10819 misfolding  (cytoplasm)

12153. KLMA_10819 Misfolding (KLMA_10819_degradation_misfolding_c)
   KLMA 10819 misfolding -> KLMA 10819 subunit  (cytoplasm)

12154. r_KLMA_10819_subunit_degradation
   574 ATP + 574 H2O + KLMA 10819 subunit -> 574 H+ + 574 ADP + 574 phosphate + 28 L-glycine + 34 L-serine + 33 L-glutamate + 16 L-glutamine + 22 L-aspartate + 31 L-alanine + 20 L-asparagine + 14 L-arginine + 20 L-threonine + 7 L-cysteine + 8 L-tryptophan + 9 L-methionine + 41 L-leucine + 30 L-valine + 34 L-isoleucine + 30 L-lysine + 11 L-proline + 14 L-histidine + 21 L-phenylalanine + 20 L-tyrosine  (cytoplasm)

12155. KLMA_10831 signal peptide recognition (KLMA_10831_co_translation_TC_sec_SRPC_complex)
   KLMA 10831 peptide -> KLMA 10831 translocate 1  (cytoplasm)

12156. KLMA_10831 signal peptide recognition (KLMA_10831_co_translation_TC_sec_SRC_complex)
   KLMA 10831 translocate 1 -> KLMA 10831 translocate 2  (cytoplasm)

12157. Biding of KLMA_10831-SRPC-SRC to the translocator SEC61C SRCPC and SRC dissociation (KLMA_10831_co_translation_TC_sec_SEC61C_complex)
   2 H2O + 2 GTP + KLMA 10831 translocate 2 -> H+ + 2 phosphate + 2 GDP + KLMA 10831 translocate 3  (cytoplasm)

12158. Biding of KLMA_10831-SRPC-SRC to the translocator SEC61C alternative SRCPC and SRC dissociation (KLMA_10831_co_translation_TC_sec_SSH1C_complex)
   2 H2O + 2 GTP + KLMA 10831 translocate 2 -> H+ + 2 phosphate + 2 GDP + KLMA 10831 translocate 3  (cytoplasm)

12159. KLMA_10832 folding into c (KLMA_10832_folding_c)
   KLMA 10832 peptide -> KLMA 10832 folding  (cytoplasm)

12160. KLMA_10832 Misfolding (KLMA_10832_misfold_c)
   KLMA 10832 folding -> KLMA 10832 misfolding  (cytoplasm)

12161. KLMA_10832 Misfolding (KLMA_10832_degradation_misfolding_c)
   KLMA 10832 misfolding -> KLMA 10832 subunit  (cytoplasm)

12162. r_KLMA_10832_subunit_degradation
   409 ATP + 409 H2O + KLMA 10832 subunit -> 409 H+ + 409 ADP + 409 phosphate + 27 L-glycine + 22 L-serine + 20 L-glutamate + 11 L-glutamine + 15 L-aspartate + 20 L-alanine + 17 L-asparagine + 10 L-arginine + 15 L-threonine + 4 L-cysteine + 10 L-methionine + 28 L-leucine + 20 L-valine + 22 L-isoleucine + 23 L-lysine + 17 L-proline + 4 L-histidine + 19 L-phenylalanine + 12 L-tyrosine  (cytoplasm)

12163. KLMA_10834 signal peptide recognition (KLMA_10834_co_translation_TC_sec_SRPC_complex)
   KLMA 10834 peptide -> KLMA 10834 translocate 1  (cytoplasm)

12164. KLMA_10834 signal peptide recognition (KLMA_10834_co_translation_TC_sec_SRC_complex)
   KLMA 10834 translocate 1 -> KLMA 10834 translocate 2  (cytoplasm)

12165. Biding of KLMA_10834-SRPC-SRC to the translocator SEC61C SRCPC and SRC dissociation (KLMA_10834_co_translation_TC_sec_SEC61C_complex)
   2 H2O + 2 GTP + KLMA 10834 translocate 2 -> H+ + 2 phosphate + 2 GDP + KLMA 10834 translocate 3  (cytoplasm)

12166. Biding of KLMA_10834-SRPC-SRC to the translocator SEC61C alternative SRCPC and SRC dissociation (KLMA_10834_co_translation_TC_sec_SSH1C_complex)
   2 H2O + 2 GTP + KLMA 10834 translocate 2 -> H+ + 2 phosphate + 2 GDP + KLMA 10834 translocate 3  (cytoplasm)

12167. KLMA_10836_Post_translation_PSTA_sec_RAC_complex
   KLMA 10836 peptide -> KLMA 10836 translocate 1  (cytoplasm)

12168. KLMA_10836_Post_translation_PSTA_sec_Ssa1_Ydj1_Snl1_complex
   ATP + H2O + KLMA 10836 translocate 1 -> H+ + ADP + phosphate + KLMA 10836 translocate 2  (cytoplasm)

12169. KLMA_10836_Post_translation_PSTA_sec_SEC61SEC63C_complex
   KLMA 10836 translocate 2 -> KLMA 10836 translocate 3  (cytoplasm)

12170. KLMA_20004_Post_translation_PSTA_sec_RAC_complex
   KLMA 20004 peptide -> KLMA 20004 translocate 1  (cytoplasm)

12171. KLMA_20004_Post_translation_PSTA_sec_Ssa1_Ydj1_Snl1_complex
   ATP + H2O + KLMA 20004 translocate 1 -> H+ + ADP + phosphate + KLMA 20004 translocate 2  (cytoplasm)

12172. KLMA_20004_Post_translation_PSTA_sec_SEC61SEC63C_complex
   KLMA 20004 translocate 2 -> KLMA 20004 translocate 3  (cytoplasm)

12173. KLMA_20008 signal peptide recognition (KLMA_20008_co_translation_TC_sec_SRPC_complex)
   KLMA 20008 peptide -> KLMA 20008 translocate 1  (cytoplasm)

12174. KLMA_20008 signal peptide recognition (KLMA_20008_co_translation_TC_sec_SRC_complex)
   KLMA 20008 translocate 1 -> KLMA 20008 translocate 2  (cytoplasm)

12175. Biding of KLMA_20008-SRPC-SRC to the translocator SEC61C SRCPC and SRC dissociation (KLMA_20008_co_translation_TC_sec_SEC61C_complex)
   2 H2O + 2 GTP + KLMA 20008 translocate 2 -> H+ + 2 phosphate + 2 GDP + KLMA 20008 translocate 3  (cytoplasm)

12176. Biding of KLMA_20008-SRPC-SRC to the translocator SEC61C alternative SRCPC and SRC dissociation (KLMA_20008_co_translation_TC_sec_SSH1C_complex)
   2 H2O + 2 GTP + KLMA 20008 translocate 2 -> H+ + 2 phosphate + 2 GDP + KLMA 20008 translocate 3  (cytoplasm)

12177. KLMA_20009_Post_translation_PSTA_sec_RAC_complex
   KLMA 20009 peptide -> KLMA 20009 translocate 1  (cytoplasm)

12178. KLMA_20009_Post_translation_PSTA_sec_Ssa1_Ydj1_Snl1_complex
   ATP + H2O + KLMA 20009 translocate 1 -> H+ + ADP + phosphate + KLMA 20009 translocate 2  (cytoplasm)

12179. KLMA_20009_Post_translation_PSTA_sec_SEC61SEC63C_complex
   KLMA 20009 translocate 2 -> KLMA 20009 translocate 3  (cytoplasm)

12180. KLMA_20023 folding into c (KLMA_20023_folding_c)
   KLMA 20023 peptide -> KLMA 20023 folding  (cytoplasm)

12181. KLMA_20023 Misfolding (KLMA_20023_misfold_c)
   KLMA 20023 folding -> KLMA 20023 misfolding  (cytoplasm)

12182. KLMA_20023 Misfolding (KLMA_20023_degradation_misfolding_c)
   KLMA 20023 misfolding -> KLMA 20023 subunit  (cytoplasm)

12183. r_KLMA_20023_subunit_degradation
   1147 ATP + 1147 H2O + KLMA 20023 subunit -> 1147 H+ + 1147 ADP + 1147 phosphate + 48 L-glycine + 72 L-serine + 60 L-glutamate + 38 L-glutamine + 54 L-aspartate + 54 L-alanine + 43 L-asparagine + 38 L-arginine + 46 L-threonine + 11 L-cysteine + 20 L-tryptophan + 18 L-methionine + 87 L-leucine + 55 L-valine + 56 L-isoleucine + 68 L-lysine + 37 L-proline + 16 L-histidine + 31 L-phenylalanine + 32 L-tyrosine  (cytoplasm)

12184. KLMA_20033_Post_translation_PSTA_sec_RAC_complex
   KLMA 20033 peptide -> KLMA 20033 translocate 1  (cytoplasm)

12185. KLMA_20033_Post_translation_PSTA_sec_Ssa1_Ydj1_Snl1_complex
   ATP + H2O + KLMA 20033 translocate 1 -> H+ + ADP + phosphate + KLMA 20033 translocate 2  (cytoplasm)

12186. KLMA_20033_Post_translation_PSTA_sec_SEC61SEC63C_complex
   KLMA 20033 translocate 2 -> KLMA 20033 translocate 3  (cytoplasm)

12187. KLMA_20042 folding into c (KLMA_20042_folding_c)
   KLMA 20042 peptide -> KLMA 20042 folding  (cytoplasm)

12188. KLMA_20042 Misfolding (KLMA_20042_misfold_c)
   KLMA 20042 folding -> KLMA 20042 misfolding  (cytoplasm)

12189. KLMA_20042 Misfolding (KLMA_20042_degradation_misfolding_c)
   KLMA 20042 misfolding -> KLMA 20042 subunit  (cytoplasm)

12190. r_KLMA_20042_subunit_degradation
   679 ATP + 679 H2O + KLMA 20042 subunit -> 679 H+ + 679 ADP + 679 phosphate + 35 L-glycine + 34 L-serine + 33 L-glutamate + 16 L-glutamine + 34 L-aspartate + 38 L-alanine + 25 L-asparagine + 27 L-arginine + 30 L-threonine + 4 L-cysteine + 5 L-tryptophan + 12 L-methionine + 44 L-leucine + 40 L-valine + 31 L-isoleucine + 29 L-lysine + 34 L-proline + 17 L-histidine + 21 L-phenylalanine + 15 L-tyrosine  (cytoplasm)

12191. KLMA_20046 folding into c (KLMA_20046_folding_c)
   KLMA 20046 peptide -> KLMA 20046 folding  (cytoplasm)

12192. KLMA_20046 Misfolding (KLMA_20046_misfold_c)
   KLMA 20046 folding -> KLMA 20046 misfolding  (cytoplasm)

12193. KLMA_20046 Misfolding (KLMA_20046_degradation_misfolding_c)
   KLMA 20046 misfolding -> KLMA 20046 subunit  (cytoplasm)

12194. r_KLMA_20046_subunit_degradation
   921 ATP + 921 H2O + KLMA 20046 subunit -> 921 H+ + 921 ADP + 921 phosphate + 70 L-glycine + 47 L-serine + 48 L-glutamate + 30 L-glutamine + 37 L-aspartate + 62 L-alanine + 22 L-asparagine + 31 L-arginine + 38 L-threonine + 5 L-cysteine + 5 L-tryptophan + 12 L-methionine + 62 L-leucine + 62 L-valine + 40 L-isoleucine + 42 L-lysine + 31 L-proline + 19 L-histidine + 28 L-phenylalanine + 19 L-tyrosine  (cytoplasm)

12195. KLMA_20048_Post_translation_PSTA_sec_RAC_complex
   KLMA 20048 peptide -> KLMA 20048 translocate 1  (cytoplasm)

12196. KLMA_20048_Post_translation_PSTA_sec_Ssa1_Ydj1_Snl1_complex
   ATP + H2O + KLMA 20048 translocate 1 -> H+ + ADP + phosphate + KLMA 20048 translocate 2  (cytoplasm)

12197. KLMA_20048_Post_translation_PSTA_sec_SEC61SEC63C_complex
   KLMA 20048 translocate 2 -> KLMA 20048 translocate 3  (cytoplasm)

12198. KLMA_20050 folding into c (KLMA_20050_folding_c)
   KLMA 20050 peptide -> KLMA 20050 folding  (cytoplasm)

12199. KLMA_20050 Misfolding (KLMA_20050_misfold_c)
   KLMA 20050 folding -> KLMA 20050 misfolding  (cytoplasm)

12200. KLMA_20050 Misfolding (KLMA_20050_degradation_misfolding_c)
   KLMA 20050 misfolding -> KLMA 20050 subunit  (cytoplasm)

12201. r_KLMA_20050_subunit_degradation
   447 ATP + 447 H2O + KLMA 20050 subunit -> 447 H+ + 447 ADP + 447 phosphate + 18 L-glycine + 22 L-serine + 29 L-glutamate + 18 L-glutamine + 29 L-aspartate + 17 L-alanine + 17 L-asparagine + 15 L-arginine + 10 L-threonine + 3 L-cysteine + 5 L-tryptophan + 12 L-methionine + 25 L-leucine + 11 L-valine + 21 L-isoleucine + 32 L-lysine + 12 L-proline + 14 L-histidine + 15 L-phenylalanine + 20 L-tyrosine  (cytoplasm)

12202. KLMA_20074 folding into c (KLMA_20074_folding_c)
   KLMA 20074 peptide -> KLMA 20074 folding  (cytoplasm)

12203. KLMA_20074 Misfolding (KLMA_20074_misfold_c)
   KLMA 20074 folding -> KLMA 20074 misfolding  (cytoplasm)

12204. KLMA_20074 Misfolding (KLMA_20074_degradation_misfolding_c)
   KLMA 20074 misfolding -> KLMA 20074 subunit  (cytoplasm)

12205. r_KLMA_20074_subunit_degradation
   1470 ATP + 1470 H2O + KLMA 20074 subunit -> 1470 H+ + 1470 ADP + 1470 phosphate + 68 L-glycine + 134 L-serine + 82 L-glutamate + 49 L-glutamine + 55 L-aspartate + 62 L-alanine + 60 L-asparagine + 50 L-arginine + 43 L-threonine + 11 L-cysteine + 13 L-tryptophan + 25 L-methionine + 95 L-leucine + 92 L-valine + 61 L-isoleucine + 61 L-lysine + 61 L-proline + 34 L-histidine + 50 L-phenylalanine + 26 L-tyrosine  (cytoplasm)

12206. KLMA_20085 signal peptide recognition (KLMA_20085_co_translation_TC_sec_SRPC_complex)
   KLMA 20085 peptide -> KLMA 20085 translocate 1  (cytoplasm)

12207. KLMA_20085 signal peptide recognition (KLMA_20085_co_translation_TC_sec_SRC_complex)
   KLMA 20085 translocate 1 -> KLMA 20085 translocate 2  (cytoplasm)

12208. Biding of KLMA_20085-SRPC-SRC to the translocator SEC61C SRCPC and SRC dissociation (KLMA_20085_co_translation_TC_sec_SEC61C_complex)
   2 H2O + 2 GTP + KLMA 20085 translocate 2 -> H+ + 2 phosphate + 2 GDP + KLMA 20085 translocate 3  (cytoplasm)

12209. Biding of KLMA_20085-SRPC-SRC to the translocator SEC61C alternative SRCPC and SRC dissociation (KLMA_20085_co_translation_TC_sec_SSH1C_complex)
   2 H2O + 2 GTP + KLMA 20085 translocate 2 -> H+ + 2 phosphate + 2 GDP + KLMA 20085 translocate 3  (cytoplasm)

12210. KLMA_20086 folding into c (KLMA_20086_folding_c)
   KLMA 20086 peptide -> KLMA 20086 folding  (cytoplasm)

12211. KLMA_20086 Misfolding (KLMA_20086_misfold_c)
   KLMA 20086 folding -> KLMA 20086 misfolding  (cytoplasm)

12212. KLMA_20086 Misfolding (KLMA_20086_degradation_misfolding_c)
   KLMA 20086 misfolding -> KLMA 20086 subunit  (cytoplasm)

12213. r_KLMA_20086_subunit_degradation
   464 ATP + 464 H2O + KLMA 20086 subunit -> 464 H+ + 464 ADP + 464 phosphate + 28 L-glycine + 22 L-serine + 16 L-glutamate + 11 L-glutamine + 22 L-aspartate + 26 L-alanine + 17 L-asparagine + 17 L-arginine + 27 L-threonine + 6 L-cysteine + 2 L-tryptophan + 8 L-methionine + 43 L-leucine + 21 L-valine + 25 L-isoleucine + 12 L-lysine + 28 L-proline + 6 L-histidine + 10 L-phenylalanine + 11 L-tyrosine  (cytoplasm)

12214. KLMA_20093 signal peptide recognition (KLMA_20093_co_translation_TC_sec_SRPC_complex)
   KLMA 20093 peptide -> KLMA 20093 translocate 1  (cytoplasm)

12215. KLMA_20093 signal peptide recognition (KLMA_20093_co_translation_TC_sec_SRC_complex)
   KLMA 20093 translocate 1 -> KLMA 20093 translocate 2  (cytoplasm)

12216. Biding of KLMA_20093-SRPC-SRC to the translocator SEC61C SRCPC and SRC dissociation (KLMA_20093_co_translation_TC_sec_SEC61C_complex)
   2 H2O + 2 GTP + KLMA 20093 translocate 2 -> H+ + 2 phosphate + 2 GDP + KLMA 20093 translocate 3  (cytoplasm)

12217. Biding of KLMA_20093-SRPC-SRC to the translocator SEC61C alternative SRCPC and SRC dissociation (KLMA_20093_co_translation_TC_sec_SSH1C_complex)
   2 H2O + 2 GTP + KLMA 20093 translocate 2 -> H+ + 2 phosphate + 2 GDP + KLMA 20093 translocate 3  (cytoplasm)

12218. KLMA_20098 folding into c (KLMA_20098_folding_c)
   KLMA 20098 peptide -> KLMA 20098 folding  (cytoplasm)

12219. KLMA_20098 Misfolding (KLMA_20098_misfold_c)
   KLMA 20098 folding -> KLMA 20098 misfolding  (cytoplasm)

12220. KLMA_20098 Misfolding (KLMA_20098_degradation_misfolding_c)
   KLMA 20098 misfolding -> KLMA 20098 subunit  (cytoplasm)

12221. r_KLMA_20098_subunit_degradation
   338 ATP + 338 H2O + KLMA 20098 subunit -> 338 H+ + 338 ADP + 338 phosphate + 12 L-glycine + 16 L-serine + 17 L-glutamate + 9 L-glutamine + 17 L-aspartate + 32 L-alanine + 10 L-asparagine + 11 L-arginine + 10 L-threonine + 6 L-tryptophan + 4 L-methionine + 29 L-leucine + 16 L-valine + 13 L-isoleucine + 25 L-lysine + 16 L-proline + 6 L-histidine + 5 L-phenylalanine + 7 L-tyrosine  (cytoplasm)

12222. KLMA_20099_Post_translation_PSTA_sec_RAC_complex
   KLMA 20099 peptide -> KLMA 20099 translocate 1  (cytoplasm)

12223. KLMA_20099_Post_translation_PSTA_sec_Ssa1_Ydj1_Snl1_complex
   ATP + H2O + KLMA 20099 translocate 1 -> H+ + ADP + phosphate + KLMA 20099 translocate 2  (cytoplasm)

12224. KLMA_20099_Post_translation_PSTA_sec_SEC61SEC63C_complex
   KLMA 20099 translocate 2 -> KLMA 20099 translocate 3  (cytoplasm)

12225. KLMA_20110 folding into c (KLMA_20110_folding_c)
   KLMA 20110 peptide -> KLMA 20110 folding  (cytoplasm)

12226. KLMA_20110 Misfolding (KLMA_20110_misfold_c)
   KLMA 20110 folding -> KLMA 20110 misfolding  (cytoplasm)

12227. KLMA_20110 Misfolding (KLMA_20110_degradation_misfolding_c)
   KLMA 20110 misfolding -> KLMA 20110 subunit  (cytoplasm)

12228. r_KLMA_20110_subunit_degradation
   1008 ATP + 1008 H2O + KLMA 20110 subunit -> 1008 H+ + 1008 ADP + 1008 phosphate + 39 L-glycine + 60 L-serine + 65 L-glutamate + 36 L-glutamine + 51 L-aspartate + 37 L-alanine + 53 L-asparagine + 42 L-arginine + 37 L-threonine + 9 L-cysteine + L-tryptophan + 14 L-methionine + 89 L-leucine + 46 L-valine + 55 L-isoleucine + 53 L-lysine + 33 L-proline + 13 L-histidine + 22 L-phenylalanine + 22 L-tyrosine  (cytoplasm)

12229. KLMA_20114 signal peptide recognition (KLMA_20114_co_translation_TC_sec_SRPC_complex)
   KLMA 20114 peptide -> KLMA 20114 translocate 1  (cytoplasm)

12230. KLMA_20114 signal peptide recognition (KLMA_20114_co_translation_TC_sec_SRC_complex)
   KLMA 20114 translocate 1 -> KLMA 20114 translocate 2  (cytoplasm)

12231. Biding of KLMA_20114-SRPC-SRC to the translocator SEC61C SRCPC and SRC dissociation (KLMA_20114_co_translation_TC_sec_SEC61C_complex)
   2 H2O + 2 GTP + KLMA 20114 translocate 2 -> H+ + 2 phosphate + 2 GDP + KLMA 20114 translocate 3  (cytoplasm)

12232. Biding of KLMA_20114-SRPC-SRC to the translocator SEC61C alternative SRCPC and SRC dissociation (KLMA_20114_co_translation_TC_sec_SSH1C_complex)
   2 H2O + 2 GTP + KLMA 20114 translocate 2 -> H+ + 2 phosphate + 2 GDP + KLMA 20114 translocate 3  (cytoplasm)

12233. KLMA_20129_Post_translation_PSTA_sec_RAC_complex
   KLMA 20129 peptide -> KLMA 20129 translocate 1  (cytoplasm)

12234. KLMA_20129_Post_translation_PSTA_sec_Ssa1_Ydj1_Snl1_complex
   ATP + H2O + KLMA 20129 translocate 1 -> H+ + ADP + phosphate + KLMA 20129 translocate 2  (cytoplasm)

12235. KLMA_20129_Post_translation_PSTA_sec_SEC61SEC63C_complex
   KLMA 20129 translocate 2 -> KLMA 20129 translocate 3  (cytoplasm)

12236. KLMA_20151 signal peptide recognition (KLMA_20151_co_translation_TC_sec_SRPC_complex)
   KLMA 20151 peptide -> KLMA 20151 translocate 1  (cytoplasm)

12237. KLMA_20151 signal peptide recognition (KLMA_20151_co_translation_TC_sec_SRC_complex)
   KLMA 20151 translocate 1 -> KLMA 20151 translocate 2  (cytoplasm)

12238. Biding of KLMA_20151-SRPC-SRC to the translocator SEC61C SRCPC and SRC dissociation (KLMA_20151_co_translation_TC_sec_SEC61C_complex)
   2 H2O + 2 GTP + KLMA 20151 translocate 2 -> H+ + 2 phosphate + 2 GDP + KLMA 20151 translocate 3  (cytoplasm)

12239. Biding of KLMA_20151-SRPC-SRC to the translocator SEC61C alternative SRCPC and SRC dissociation (KLMA_20151_co_translation_TC_sec_SSH1C_complex)
   2 H2O + 2 GTP + KLMA 20151 translocate 2 -> H+ + 2 phosphate + 2 GDP + KLMA 20151 translocate 3  (cytoplasm)

12240. KLMA_20153 folding into c (KLMA_20153_folding_c)
   KLMA 20153 peptide -> KLMA 20153 folding  (cytoplasm)

12241. KLMA_20153 Misfolding (KLMA_20153_misfold_c)
   KLMA 20153 folding -> KLMA 20153 misfolding  (cytoplasm)

12242. KLMA_20153 Misfolding (KLMA_20153_degradation_misfolding_c)
   KLMA 20153 misfolding -> KLMA 20153 subunit  (cytoplasm)

12243. r_KLMA_20153_subunit_degradation
   556 ATP + 556 H2O + KLMA 20153 subunit -> 556 H+ + 556 ADP + 556 phosphate + 27 L-glycine + 35 L-serine + 18 L-glutamate + 20 L-glutamine + 26 L-aspartate + 21 L-alanine + 33 L-asparagine + 16 L-arginine + 18 L-threonine + 6 L-cysteine + 10 L-tryptophan + 14 L-methionine + 48 L-leucine + 34 L-valine + 21 L-isoleucine + 22 L-lysine + 21 L-proline + 7 L-histidine + 12 L-phenylalanine + 20 L-tyrosine  (cytoplasm)

12244. KLMA_20155 folding into c (KLMA_20155_folding_c)
   KLMA 20155 peptide -> KLMA 20155 folding  (cytoplasm)

12245. KLMA_20155 Misfolding (KLMA_20155_misfold_c)
   KLMA 20155 folding -> KLMA 20155 misfolding  (cytoplasm)

12246. KLMA_20155 Misfolding (KLMA_20155_degradation_misfolding_c)
   KLMA 20155 misfolding -> KLMA 20155 subunit  (cytoplasm)

12247. r_KLMA_20155_subunit_degradation
   917 ATP + 917 H2O + KLMA 20155 subunit -> 917 H+ + 917 ADP + 917 phosphate + 45 L-glycine + 53 L-serine + 55 L-glutamate + 26 L-glutamine + 40 L-aspartate + 40 L-alanine + 32 L-asparagine + 36 L-arginine + 40 L-threonine + 16 L-cysteine + 3 L-tryptophan + 13 L-methionine + 79 L-leucine + 46 L-valine + 51 L-isoleucine + 42 L-lysine + 25 L-proline + 23 L-histidine + 25 L-phenylalanine + 17 L-tyrosine  (cytoplasm)

12248. KLMA_20165 folding into c (KLMA_20165_folding_c)
   KLMA 20165 peptide -> KLMA 20165 folding  (cytoplasm)

12249. KLMA_20165 Misfolding (KLMA_20165_misfold_c)
   KLMA 20165 folding -> KLMA 20165 misfolding  (cytoplasm)

12250. KLMA_20165 Misfolding (KLMA_20165_degradation_misfolding_c)
   KLMA 20165 misfolding -> KLMA 20165 subunit  (cytoplasm)

12251. r_KLMA_20165_subunit_degradation
   295 ATP + 295 H2O + KLMA 20165 subunit -> 295 H+ + 295 ADP + 295 phosphate + 16 L-glycine + 12 L-serine + 15 L-glutamate + 9 L-glutamine + 18 L-aspartate + 14 L-alanine + 7 L-asparagine + 9 L-arginine + 10 L-threonine + 4 L-cysteine + 2 L-tryptophan + 9 L-methionine + 23 L-leucine + 13 L-valine + 14 L-isoleucine + 24 L-lysine + 16 L-proline + 5 L-histidine + 5 L-phenylalanine + 3 L-tyrosine  (cytoplasm)

12252. KLMA_20181 folding into c (KLMA_20181_folding_c)
   KLMA 20181 peptide -> KLMA 20181 folding  (cytoplasm)

12253. KLMA_20181 Misfolding (KLMA_20181_misfold_c)
   KLMA 20181 folding -> KLMA 20181 misfolding  (cytoplasm)

12254. KLMA_20181 Misfolding (KLMA_20181_degradation_misfolding_c)
   KLMA 20181 misfolding -> KLMA 20181 subunit  (cytoplasm)

12255. r_KLMA_20181_subunit_degradation
   479 ATP + 479 H2O + KLMA 20181 subunit -> 479 H+ + 479 ADP + 479 phosphate + 30 L-glycine + 13 L-serine + 29 L-glutamate + 20 L-glutamine + 17 L-aspartate + 20 L-alanine + 14 L-asparagine + 20 L-arginine + 14 L-threonine + 8 L-cysteine + 8 L-tryptophan + 12 L-methionine + 35 L-leucine + 29 L-valine + 21 L-isoleucine + 20 L-lysine + 20 L-proline + 10 L-histidine + 20 L-phenylalanine + 10 L-tyrosine  (cytoplasm)

12256. KLMA_20193_Post_translation_PSTA_sec_RAC_complex
   KLMA 20193 peptide -> KLMA 20193 translocate 1  (cytoplasm)

12257. KLMA_20193_Post_translation_PSTA_sec_Ssa1_Ydj1_Snl1_complex
   ATP + H2O + KLMA 20193 translocate 1 -> H+ + ADP + phosphate + KLMA 20193 translocate 2  (cytoplasm)

12258. KLMA_20193_Post_translation_PSTA_sec_SEC61SEC63C_complex
   KLMA 20193 translocate 2 -> KLMA 20193 translocate 3  (cytoplasm)

12259. KLMA_20202_Post_translation_PSTA_sec_RAC_complex
   KLMA 20202 peptide -> KLMA 20202 translocate 1  (cytoplasm)

12260. KLMA_20202_Post_translation_PSTA_sec_Ssa1_Ydj1_Snl1_complex
   ATP + H2O + KLMA 20202 translocate 1 -> H+ + ADP + phosphate + KLMA 20202 translocate 2  (cytoplasm)

12261. KLMA_20202_Post_translation_PSTA_sec_SEC61SEC63C_complex
   KLMA 20202 translocate 2 -> KLMA 20202 translocate 3  (cytoplasm)

12262. KLMA_20208_Post_translation_PSTA_sec_RAC_complex
   KLMA 20208 peptide -> KLMA 20208 translocate 1  (cytoplasm)

12263. KLMA_20208_Post_translation_PSTA_sec_Ssa1_Ydj1_Snl1_complex
   ATP + H2O + KLMA 20208 translocate 1 -> H+ + ADP + phosphate + KLMA 20208 translocate 2  (cytoplasm)

12264. KLMA_20208_Post_translation_PSTA_sec_SEC61SEC63C_complex
   KLMA 20208 translocate 2 -> KLMA 20208 translocate 3  (cytoplasm)

12265. KLMA_20220 folding into c (KLMA_20220_folding_c)
   KLMA 20220 peptide -> KLMA 20220 folding  (cytoplasm)

12266. KLMA_20220 Misfolding (KLMA_20220_misfold_c)
   KLMA 20220 folding -> KLMA 20220 misfolding  (cytoplasm)

12267. KLMA_20220 Misfolding (KLMA_20220_degradation_misfolding_c)
   KLMA 20220 misfolding -> KLMA 20220 subunit  (cytoplasm)

12268. r_KLMA_20220_subunit_degradation
   534 ATP + 534 H2O + KLMA 20220 subunit -> 534 H+ + 534 ADP + 534 phosphate + 49 L-glycine + 26 L-serine + 25 L-glutamate + 16 L-glutamine + 16 L-aspartate + 42 L-alanine + 17 L-asparagine + 14 L-arginine + 21 L-threonine + 6 L-cysteine + 11 L-methionine + 38 L-leucine + 34 L-valine + 26 L-isoleucine + 30 L-lysine + 15 L-proline + 5 L-histidine + 13 L-phenylalanine + 8 L-tyrosine  (cytoplasm)

12269. KLMA_20221 signal peptide recognition (KLMA_20221_co_translation_TC_sec_SRPC_complex)
   KLMA 20221 peptide -> KLMA 20221 translocate 1  (cytoplasm)

12270. KLMA_20221 signal peptide recognition (KLMA_20221_co_translation_TC_sec_SRC_complex)
   KLMA 20221 translocate 1 -> KLMA 20221 translocate 2  (cytoplasm)

12271. Biding of KLMA_20221-SRPC-SRC to the translocator SEC61C SRCPC and SRC dissociation (KLMA_20221_co_translation_TC_sec_SEC61C_complex)
   2 H2O + 2 GTP + KLMA 20221 translocate 2 -> H+ + 2 phosphate + 2 GDP + KLMA 20221 translocate 3  (cytoplasm)

12272. Biding of KLMA_20221-SRPC-SRC to the translocator SEC61C alternative SRCPC and SRC dissociation (KLMA_20221_co_translation_TC_sec_SSH1C_complex)
   2 H2O + 2 GTP + KLMA 20221 translocate 2 -> H+ + 2 phosphate + 2 GDP + KLMA 20221 translocate 3  (cytoplasm)

12273. KLMA_20246 folding into c (KLMA_20246_folding_c)
   KLMA 20246 peptide -> KLMA 20246 folding  (cytoplasm)

12274. KLMA_20246 Misfolding (KLMA_20246_misfold_c)
   KLMA 20246 folding -> KLMA 20246 misfolding  (cytoplasm)

12275. KLMA_20246 Misfolding (KLMA_20246_degradation_misfolding_c)
   KLMA 20246 misfolding -> KLMA 20246 subunit  (cytoplasm)

12276. r_KLMA_20246_subunit_degradation
   516 ATP + 516 H2O + KLMA 20246 subunit -> 516 H+ + 516 ADP + 516 phosphate + 19 L-glycine + 36 L-serine + 31 L-glutamate + 15 L-glutamine + 23 L-aspartate + 30 L-alanine + 17 L-asparagine + 12 L-arginine + 31 L-threonine + 4 L-cysteine + 6 L-tryptophan + 7 L-methionine + 43 L-leucine + 20 L-valine + 17 L-isoleucine + 31 L-lysine + 17 L-proline + 7 L-histidine + 20 L-phenylalanine + 12 L-tyrosine  (cytoplasm)

12277. KLMA_20256 folding into c (KLMA_20256_folding_c)
   KLMA 20256 peptide -> KLMA 20256 folding  (cytoplasm)

12278. KLMA_20256 Misfolding (KLMA_20256_misfold_c)
   KLMA 20256 folding -> KLMA 20256 misfolding  (cytoplasm)

12279. KLMA_20256 Misfolding (KLMA_20256_degradation_misfolding_c)
   KLMA 20256 misfolding -> KLMA 20256 subunit  (cytoplasm)

12280. r_KLMA_20256_subunit_degradation
   1173 ATP + 1173 H2O + KLMA 20256 subunit -> 1173 H+ + 1173 ADP + 1173 phosphate + 55 L-glycine + 54 L-serine + 65 L-glutamate + 44 L-glutamine + 60 L-aspartate + 53 L-alanine + 49 L-asparagine + 44 L-arginine + 45 L-threonine + 5 L-cysteine + 17 L-tryptophan + 15 L-methionine + 80 L-leucine + 53 L-valine + 70 L-isoleucine + 59 L-lysine + 36 L-proline + 23 L-histidine + 41 L-phenylalanine + 36 L-tyrosine  (cytoplasm)

12281. KLMA_20258_Post_translation_PSTA_sec_RAC_complex
   KLMA 20258 peptide -> KLMA 20258 translocate 1  (cytoplasm)

12282. KLMA_20258_Post_translation_PSTA_sec_Ssa1_Ydj1_Snl1_complex
   ATP + H2O + KLMA 20258 translocate 1 -> H+ + ADP + phosphate + KLMA 20258 translocate 2  (cytoplasm)

12283. KLMA_20258_Post_translation_PSTA_sec_SEC61SEC63C_complex
   KLMA 20258 translocate 2 -> KLMA 20258 translocate 3  (cytoplasm)

12284. KLMA_20259 folding into c (KLMA_20259_folding_c)
   KLMA 20259 peptide -> KLMA 20259 folding  (cytoplasm)

12285. KLMA_20259 Misfolding (KLMA_20259_misfold_c)
   KLMA 20259 folding -> KLMA 20259 misfolding  (cytoplasm)

12286. KLMA_20259 Misfolding (KLMA_20259_degradation_misfolding_c)
   KLMA 20259 misfolding -> KLMA 20259 subunit  (cytoplasm)

12287. r_KLMA_20259_subunit_degradation
   646 ATP + 646 H2O + KLMA 20259 subunit -> 646 H+ + 646 ADP + 646 phosphate + 37 L-glycine + 42 L-serine + 35 L-glutamate + 17 L-glutamine + 32 L-aspartate + 27 L-alanine + 13 L-asparagine + 17 L-arginine + 25 L-threonine + 5 L-cysteine + 8 L-tryptophan + 11 L-methionine + 38 L-leucine + 27 L-valine + 37 L-isoleucine + 36 L-lysine + 30 L-proline + 13 L-histidine + 28 L-phenylalanine + 20 L-tyrosine  (cytoplasm)

12288. KLMA_20262_Post_translation_PSTA_sec_RAC_complex
   KLMA 20262 peptide -> KLMA 20262 translocate 1  (cytoplasm)

12289. KLMA_20262_Post_translation_PSTA_sec_Ssa1_Ydj1_Snl1_complex
   ATP + H2O + KLMA 20262 translocate 1 -> H+ + ADP + phosphate + KLMA 20262 translocate 2  (cytoplasm)

12290. KLMA_20262_Post_translation_PSTA_sec_SEC61SEC63C_complex
   KLMA 20262 translocate 2 -> KLMA 20262 translocate 3  (cytoplasm)

12291. KLMA_20272 signal peptide recognition (KLMA_20272_co_translation_TC_sec_SRPC_complex)
   KLMA 20272 peptide -> KLMA 20272 translocate 1  (cytoplasm)

12292. KLMA_20272 signal peptide recognition (KLMA_20272_co_translation_TC_sec_SRC_complex)
   KLMA 20272 translocate 1 -> KLMA 20272 translocate 2  (cytoplasm)

12293. Biding of KLMA_20272-SRPC-SRC to the translocator SEC61C SRCPC and SRC dissociation (KLMA_20272_co_translation_TC_sec_SEC61C_complex)
   2 H2O + 2 GTP + KLMA 20272 translocate 2 -> H+ + 2 phosphate + 2 GDP + KLMA 20272 translocate 3  (cytoplasm)

12294. Biding of KLMA_20272-SRPC-SRC to the translocator SEC61C alternative SRCPC and SRC dissociation (KLMA_20272_co_translation_TC_sec_SSH1C_complex)
   2 H2O + 2 GTP + KLMA 20272 translocate 2 -> H+ + 2 phosphate + 2 GDP + KLMA 20272 translocate 3  (cytoplasm)

12295. KLMA_20276 folding into c (KLMA_20276_folding_c)
   KLMA 20276 peptide -> KLMA 20276 folding  (cytoplasm)

12296. KLMA_20276 Misfolding (KLMA_20276_misfold_c)
   KLMA 20276 folding -> KLMA 20276 misfolding  (cytoplasm)

12297. KLMA_20276 Misfolding (KLMA_20276_degradation_misfolding_c)
   KLMA 20276 misfolding -> KLMA 20276 subunit  (cytoplasm)

12298. r_KLMA_20276_subunit_degradation
   799 ATP + 799 H2O + KLMA 20276 subunit -> 799 H+ + 799 ADP + 799 phosphate + 31 L-glycine + 49 L-serine + 45 L-glutamate + 27 L-glutamine + 41 L-aspartate + 30 L-alanine + 29 L-asparagine + 25 L-arginine + 28 L-threonine + 12 L-cysteine + 13 L-tryptophan + 13 L-methionine + 66 L-leucine + 35 L-valine + 38 L-isoleucine + 35 L-lysine + 35 L-proline + 17 L-histidine + 25 L-phenylalanine + 22 L-tyrosine  (cytoplasm)

12299. KLMA_20284 signal peptide recognition (KLMA_20284_co_translation_TC_sec_SRPC_complex)
   KLMA 20284 peptide -> KLMA 20284 translocate 1  (cytoplasm)

12300. KLMA_20284 signal peptide recognition (KLMA_20284_co_translation_TC_sec_SRC_complex)
   KLMA 20284 translocate 1 -> KLMA 20284 translocate 2  (cytoplasm)

12301. Biding of KLMA_20284-SRPC-SRC to the translocator SEC61C SRCPC and SRC dissociation (KLMA_20284_co_translation_TC_sec_SEC61C_complex)
   2 H2O + 2 GTP + KLMA 20284 translocate 2 -> H+ + 2 phosphate + 2 GDP + KLMA 20284 translocate 3  (cytoplasm)

12302. Biding of KLMA_20284-SRPC-SRC to the translocator SEC61C alternative SRCPC and SRC dissociation (KLMA_20284_co_translation_TC_sec_SSH1C_complex)
   2 H2O + 2 GTP + KLMA 20284 translocate 2 -> H+ + 2 phosphate + 2 GDP + KLMA 20284 translocate 3  (cytoplasm)

12303. KLMA_20288 folding into c (KLMA_20288_folding_c)
   KLMA 20288 peptide -> KLMA 20288 folding  (cytoplasm)

12304. KLMA_20288 Misfolding (KLMA_20288_misfold_c)
   KLMA 20288 folding -> KLMA 20288 misfolding  (cytoplasm)

12305. KLMA_20288 Misfolding (KLMA_20288_degradation_misfolding_c)
   KLMA 20288 misfolding -> KLMA 20288 subunit  (cytoplasm)

12306. r_KLMA_20288_subunit_degradation
   640 ATP + 640 H2O + KLMA 20288 subunit -> 640 H+ + 640 ADP + 640 phosphate + 34 L-glycine + 35 L-serine + 31 L-glutamate + 11 L-glutamine + 36 L-aspartate + 34 L-alanine + 22 L-asparagine + 13 L-arginine + 32 L-threonine + 2 L-cysteine + 4 L-tryptophan + 7 L-methionine + 49 L-leucine + 38 L-valine + 41 L-isoleucine + 42 L-lysine + 20 L-proline + 13 L-histidine + 16 L-phenylalanine + 14 L-tyrosine  (cytoplasm)

12307. KLMA_20290 folding into c (KLMA_20290_folding_c)
   KLMA 20290 peptide -> KLMA 20290 folding  (cytoplasm)

12308. KLMA_20290 Misfolding (KLMA_20290_misfold_c)
   KLMA 20290 folding -> KLMA 20290 misfolding  (cytoplasm)

12309. KLMA_20290 Misfolding (KLMA_20290_degradation_misfolding_c)
   KLMA 20290 misfolding -> KLMA 20290 subunit  (cytoplasm)

12310. r_KLMA_20290_subunit_degradation
   445 ATP + 445 H2O + KLMA 20290 subunit -> 445 H+ + 445 ADP + 445 phosphate + 28 L-glycine + 19 L-serine + 22 L-glutamate + 7 L-glutamine + 22 L-aspartate + 33 L-alanine + 8 L-asparagine + 19 L-arginine + 9 L-threonine + 9 L-cysteine + 2 L-tryptophan + 8 L-methionine + 33 L-leucine + 21 L-valine + 27 L-isoleucine + 20 L-lysine + 19 L-proline + 10 L-histidine + 14 L-phenylalanine + 14 L-tyrosine  (cytoplasm)

12311. KLMA_20296 folding into c (KLMA_20296_folding_c)
   KLMA 20296 peptide -> KLMA 20296 folding  (cytoplasm)

12312. KLMA_20296 Misfolding (KLMA_20296_misfold_c)
   KLMA 20296 folding -> KLMA 20296 misfolding  (cytoplasm)

12313. KLMA_20296 Misfolding (KLMA_20296_degradation_misfolding_c)
   KLMA 20296 misfolding -> KLMA 20296 subunit  (cytoplasm)

12314. r_KLMA_20296_subunit_degradation
   462 ATP + 462 H2O + KLMA 20296 subunit -> 462 H+ + 462 ADP + 462 phosphate + 24 L-glycine + 36 L-serine + 19 L-glutamate + 7 L-glutamine + 23 L-aspartate + 24 L-alanine + 14 L-asparagine + 19 L-arginine + 26 L-threonine + 3 L-cysteine + 3 L-tryptophan + 9 L-methionine + 21 L-leucine + 23 L-valine + 31 L-isoleucine + 23 L-lysine + 17 L-proline + 9 L-histidine + 12 L-phenylalanine + 14 L-tyrosine  (cytoplasm)

12315. KLMA_20304 folding into c (KLMA_20304_folding_c)
   KLMA 20304 peptide -> KLMA 20304 folding  (cytoplasm)

12316. KLMA_20304 Misfolding (KLMA_20304_misfold_c)
   KLMA 20304 folding -> KLMA 20304 misfolding  (cytoplasm)

12317. KLMA_20304 Misfolding (KLMA_20304_degradation_misfolding_c)
   KLMA 20304 misfolding -> KLMA 20304 subunit  (cytoplasm)

12318. r_KLMA_20304_subunit_degradation
   464 ATP + 464 H2O + KLMA 20304 subunit -> 464 H+ + 464 ADP + 464 phosphate + 28 L-glycine + 38 L-serine + 14 L-glutamate + 21 L-glutamine + 18 L-aspartate + 25 L-alanine + 12 L-asparagine + 6 L-arginine + 25 L-threonine + 4 L-cysteine + 3 L-tryptophan + 5 L-methionine + 36 L-leucine + 34 L-valine + 24 L-isoleucine + 25 L-lysine + 11 L-proline + 7 L-histidine + 13 L-phenylalanine + 9 L-tyrosine  (cytoplasm)

12319. KLMA_20305 folding into c (KLMA_20305_folding_c)
   KLMA 20305 peptide -> KLMA 20305 folding  (cytoplasm)

12320. KLMA_20305 Misfolding (KLMA_20305_misfold_c)
   KLMA 20305 folding -> KLMA 20305 misfolding  (cytoplasm)

12321. KLMA_20305 Misfolding (KLMA_20305_degradation_misfolding_c)
   KLMA 20305 misfolding -> KLMA 20305 subunit  (cytoplasm)

12322. r_KLMA_20305_subunit_degradation
   609 ATP + 609 H2O + KLMA 20305 subunit -> 609 H+ + 609 ADP + 609 phosphate + 36 L-glycine + 28 L-serine + 34 L-glutamate + 17 L-glutamine + 22 L-aspartate + 38 L-alanine + 19 L-asparagine + 23 L-arginine + 24 L-threonine + 4 L-cysteine + 2 L-tryptophan + 12 L-methionine + 39 L-leucine + 32 L-valine + 29 L-isoleucine + 33 L-lysine + 26 L-proline + 13 L-histidine + 18 L-phenylalanine + 21 L-tyrosine  (cytoplasm)

12323. KLMA_20308_Post_translation_PSTA_sec_RAC_complex
   KLMA 20308 peptide -> KLMA 20308 translocate 1  (cytoplasm)

12324. KLMA_20308_Post_translation_PSTA_sec_Ssa1_Ydj1_Snl1_complex
   ATP + H2O + KLMA 20308 translocate 1 -> H+ + ADP + phosphate + KLMA 20308 translocate 2  (cytoplasm)

12325. KLMA_20308_Post_translation_PSTA_sec_SEC61SEC63C_complex
   KLMA 20308 translocate 2 -> KLMA 20308 translocate 3  (cytoplasm)

12326. KLMA_20319 signal peptide recognition (KLMA_20319_co_translation_TC_sec_SRPC_complex)
   KLMA 20319 peptide -> KLMA 20319 translocate 1  (cytoplasm)

12327. KLMA_20319 signal peptide recognition (KLMA_20319_co_translation_TC_sec_SRC_complex)
   KLMA 20319 translocate 1 -> KLMA 20319 translocate 2  (cytoplasm)

12328. Biding of KLMA_20319-SRPC-SRC to the translocator SEC61C SRCPC and SRC dissociation (KLMA_20319_co_translation_TC_sec_SEC61C_complex)
   2 H2O + 2 GTP + KLMA 20319 translocate 2 -> H+ + 2 phosphate + 2 GDP + KLMA 20319 translocate 3  (cytoplasm)

12329. Biding of KLMA_20319-SRPC-SRC to the translocator SEC61C alternative SRCPC and SRC dissociation (KLMA_20319_co_translation_TC_sec_SSH1C_complex)
   2 H2O + 2 GTP + KLMA 20319 translocate 2 -> H+ + 2 phosphate + 2 GDP + KLMA 20319 translocate 3  (cytoplasm)

12330. KLMA_20323_Post_translation_PSTA_sec_RAC_complex
   KLMA 20323 peptide -> KLMA 20323 translocate 1  (cytoplasm)

12331. KLMA_20323_Post_translation_PSTA_sec_Ssa1_Ydj1_Snl1_complex
   ATP + H2O + KLMA 20323 translocate 1 -> H+ + ADP + phosphate + KLMA 20323 translocate 2  (cytoplasm)

12332. KLMA_20323_Post_translation_PSTA_sec_SEC61SEC63C_complex
   KLMA 20323 translocate 2 -> KLMA 20323 translocate 3  (cytoplasm)

12333. KLMA_20326_Post_translation_PSTA_sec_RAC_complex
   KLMA 20326 peptide -> KLMA 20326 translocate 1  (cytoplasm)

12334. KLMA_20326_Post_translation_PSTA_sec_Ssa1_Ydj1_Snl1_complex
   ATP + H2O + KLMA 20326 translocate 1 -> H+ + ADP + phosphate + KLMA 20326 translocate 2  (cytoplasm)

12335. KLMA_20326_Post_translation_PSTA_sec_SEC61SEC63C_complex
   KLMA 20326 translocate 2 -> KLMA 20326 translocate 3  (cytoplasm)

12336. KLMA_20331 folding into c (KLMA_20331_folding_c)
   KLMA 20331 peptide -> KLMA 20331 folding  (cytoplasm)

12337. KLMA_20331 Misfolding (KLMA_20331_misfold_c)
   KLMA 20331 folding -> KLMA 20331 misfolding  (cytoplasm)

12338. KLMA_20331 Misfolding (KLMA_20331_degradation_misfolding_c)
   KLMA 20331 misfolding -> KLMA 20331 subunit  (cytoplasm)